Cardiolipin Biosynthesis CL(i-13:0/14:0/a-15:0/i-19:0) (SMP0677306)

Organism: Rattus norvegicus
Category: Metabolite Pathway / Metabolic
Propagated by homology from SMP0231463

Summary:
Cardiolipin (CL) is an important component of the inner mitochondrial membrane where it constitutes about 20% of the total lipid composition. It is essential for the optimal function of numerous enzymes that are involved in mitochondrial energy metabolism (Wikipedia). Cardiolipin biosynthesis occurs mainly in the mitochondria, but there also exists an alternative synthesis route for CDP-diacylglycerol that takes place in the endoplasmic reticulum. This second route may supplement this pathway. All membrane-localized enzymes are coloured dark green in the image. First, dihydroxyacetone phosphate (or glycerone phosphate) from glycolysis is used by the cytosolic enzyme glycerol-3-phosphate dehydrogenase [NAD(+)] to synthesize sn-glycerol 3-phosphate. Second, the mitochondrial outer membrane enzyme glycerol-3-phosphate acyltransferase esterifies an acyl-group to the sn-1 position of sn-glycerol 3-phosphate to form 1-acyl-sn-glycerol 3-phosphate (lysophosphatidic acid or LPA). Third, the enzyme 1-acyl-sn-glycerol-3-phosphate acyltransferase converts LPA into phosphatidic acid (PA or 1,2-diacyl-sn-glycerol 3-phosphate) by esterifying an acyl-group to the sn-2 position of the glycerol backbone. PA is then transferred to the inner mitochondrial membrane to continue cardiolipin synthesis. Fourth, magnesium-dependent phosphatidate cytidylyltransferase catalyzes the conversion of PA into CDP-diacylglycerol. Fifth, CDP-diacylglycerol--glycerol-3-phosphate 3-phosphatidyltransferase synthesizes phosphatidylglycerophosphate (PGP). Sixth, phosphatidylglycerophosphatase and protein-tyrosine phosphatase dephosphorylates PGP to form phosphatidylglycerol (PG). Last, cardiolipin synthase catalyzes the synthesis of cardiolipin by transferring a phosphatidyl group from a second CDP-diacylglycerol to PG. It requires a divalent metal cation cofactor.

References:
PMID 15057822, PMID 22673903, PMID 15489334, PMID 15632090